Exchange and demand reactions in Providencia alcalifaciens RIMD 1656011
Subsystem of AGORA2 Providencia alcalifaciens RIMD 1656011, a genome-scale metabolic model of Providencia alcalifaciens RIMD 1656011, version 2.01. It holds 1 reaction.

Boundary reactions, extracellular, both ways: D-Allose.